Pantothenate and CoA biosynthesis in Lactobacillus casei (strain Zhang)
Subsystem of Path2Models BMID000000141192, a genome-scale metabolic model of Lactobacillus casei (strain Zhang). It holds 13 reactions and 8 genes.
The model assigns no subsystems; reactions are grouped by the KEGG pathway of their KEGG reaction, so a group may be only a fragment of its pathway. Arrows are two-way because the pipeline did not curate directions.

1. L-Valine:2-oxoglutarate aminotransferase, EC 2.6.1.42, 2.6.1.6
   3-methyl-2-oxobutanoate + L-glutamate <-> L-valine zwitterion + 2-oxoglutarate  (intracellular)
   Genes: LCAZH_1980
   KEGG R01214

2. pyruvate:pyruvate acetaldehydetransferase (decarboxylating), EC 2.2.1.6, 4.1.3.18
   H(+) + 2 pyruvate <-> CO(2) + 2-acetyllactate  (intracellular)
   Genes: LCAZH_1837
   KEGG R00006, R00226

3. N-[(R)-4'-Phosphopantothenoyl]-L-cysteine carboxy-lyase, EC 4.1.1.36
   H(+) + N-[(R)-4-phosphonatopantothenoyl]-L-cysteinate <-> CO(2) + D-pantetheine 4'-phosphate  (intracellular)
   Genes: LCAZH_1617
   KEGG R03269

4. ATP:pantothenate 4'-phosphotransferase, EC 2.7.1.33, 2.7.1.34
   H(+) + D-pantetheine 4'-phosphate + ADP <-> pantetheine + ATP  (intracellular)
   Genes: LCAZH_1914
   KEGG R02971

5. ATP:pantetheine-4'-phosphate adenylyltransferase, EC 2.7.7.3
   H(+) + ATP + D-pantetheine 4'-phosphate <-> diphosphate(3-) + 3'-dephospho-CoA(2-)  (intracellular)
   Genes: LCAZH_1311
   KEGG R03035

6. ATP:dephospho-CoA 3'-phosphotransferase, EC 2.7.1.24
   H(+) + CoA + ADP <-> ATP + 3'-dephospho-CoA(2-)  (intracellular)
   Genes: LCAZH_1697
   KEGG R00130

7. Dephospho-CoA nucleotidohydrolase, EC 3.6.1.9
   H2O + 3'-dephospho-CoA(2-) <-> 2 H(+) + AMP + D-pantetheine 4'-phosphate  (intracellular)
   Genes: LCAZH_1311
   KEGG R03036

8. (R)-4'-Phosphopantothenate:L-cysteine ligase, EC 6.3.2.5
   H(+) + diphosphate(3-) + AMP + N-[(R)-4-phosphonatopantothenoyl]-L-cysteinate <-> ATP + (R)-4'-phosphopantothenate + L-cysteine zwitterion  (intracellular)
   Genes: LCAZH_1617
   KEGG R04230

9. (R)-4'-Phosphopantothenate:L-cysteine ligase, EC 6.3.2.5
   (R)-4'-phosphopantothenate + L-cysteine zwitterion + CTP(3-) <-> H(+) + diphosphate(3-) + CMP + N-[(R)-4-phosphonatopantothenoyl]-L-cysteinate  (intracellular)
   Genes: LCAZH_1617
   KEGG R04231

10. ATP:pantothenate 4'-phosphotransferase, EC 2.7.1.33
   H(+) + N-[(R)-4-phosphonatopantothenoyl]-L-cysteinate + ADP <-> ATP + N-[(R)-pantothenoyl]-L-cysteinate  (intracellular)
   Genes: LCAZH_1914
   KEGG R04391

11. ATP:pantothenate 4'-phosphotransferase, EC 2.7.1.33
   H(+) + (R)-4'-phosphopantothenate + ADP <-> ATP + (R)-pantothenate  (intracellular)
   Genes: LCAZH_1914
   KEGG R03018

12. CoA:apo-[acyl-carrier-protein] pantetheinephosphotransferase, EC 2.7.8.-, 2.7.8.7
   CoA + apo-[acyl-carrier protein] <-> adenosine 3',5'-bisphosphate + holo-[acyl-carrier protein]  (intracellular)
   Genes: LCAZH_2524
   KEGG R01625

13. (R)-Pantoate:NADP+ 2-oxidoreductase, EC 1.1.1.169
   H(+) + NADPH + 2-dehydropantoate <-> NADP(+) + (R)-pantoate  (intracellular)
   Genes: LCAZH_1430
   KEGG R02472

Genes: LCAZH_1980, LCAZH_1837, LCAZH_1697, LCAZH_2524, LCAZH_1914, LCAZH_1617, LCAZH_1430, LCAZH_1311